# Phospholipid Biosynthesis CL(10:0/16:1(9Z)/10:0/16:1(9Z)) (SMP0557531)

Organism: Cloacibacillus evryensis DSM 19522
Category: Metabolite Pathway / Metabolic
Propagated by homology from SMP0001767

## Description
Phospholipids are membrane components in E. coli. The major phospholipids of E. coli are phosphatidylethanolamine, phosphatidylglycerol, and cardiolipin. All phospholipids contain sn-glycerol-3-phosphate esterified with fatty acids at the sn-1 and sn-2 positions. The reaction starts from a glycerone phosphate (dihydroxyacetone phosphate) produced in glycolysis. The glycerone phosphate is transformed into an sn-glycerol 3-phosphate (glycerol 3 phosphate) by NADPH-driven glycerol-3-phosphate dehydrogenase. sn-Glycerol 3-phosphate is transformed to a 1-acyl-sn-glycerol 3-phosphate (lysophosphatidic acid). This can be achieved by an sn-glycerol-3-phosphate acyltransferase that interacts either with a long-chain acyl-CoA or with an acyl-[acp]. The 1-acyl-sn-glycerol 3-phosphate is transformed into a 1,2-diacyl-sn-glycerol 3-phosphate (phosphatidic acid) through a 1-acylglycerol-3-phosphate O-acyltransferase. This compound is then converted into a CPD-diacylglycerol through a CTP phosphatidate cytididyltransferase. CPD-diacylglycerol can be transformed either into an L-1-phosphatidylserine or an L-1-phosphatidylglycerol-phosphate through a phosphatidylserine synthase or a phosphatidylglycerophosphate synthase, respectively. The L-1-phosphatidylserine transforms into L-1-phosphatidylethanolamine through a phosphatidylserine decarboxylase. On the other hand, L-1-phosphatidylglycerol-phosphate gets transformed into an L-1-phosphatidyl-glycerol through a phosphatidylglycerophosphatase. These 2 products combine to produce a cardiolipin and an ethanolamine. The L-1 phosphatidyl-glycerol can also interact with cardiolipin synthase resulting in a glycerol and a cardiolipin.